Generated by homology with MetaCyc database (JunGeng/Microbiota-D3): TCA cycle II (plants and fungi)
Organism: Streptococcus gordonii str. Challis substr. CH1
3 reactions and 2 genes.

reaction | equation | compartment | EC | gene rule | PMID
citrate synthase | acetyl-CoA + oxaloacetate + H2O => citrate + CoA + H+ | system | 2.3.3.16, 2.3.3.1 | WP_012130675.1 | -
citrate hydro-lyase;citrate dehydratase;citrate hydro-lyase (cis-aconitate-forming);aconitase;aconitate hydratase;Cytoplasmic aconitate hydratase | citrate <=> cis-aconitate + H2O | system | - | WP_012130676.1 | -
D-threo-isocitrate hydro-lyase (cis-aconitate-forming);aconitate hydratase;aconitase | cis-aconitate + H2O <=> D-threo-isocitrate | system | - | WP_012130676.1 | -